One subsystem of Path2Models BMID000000140620, a genome-scale metabolic model of Komagataella pastoris (strain GS115 / ATCC 20864): 1 reaction and 1 gene.
The model assigns no subsystems; reactions are grouped by the KEGG pathway of their KEGG reaction, so a group may be only a fragment of its pathway. Arrows are two-way because the pipeline did not curate directions.

- 2 Farnesyl diphosphate ⇌ diphosphate(3-) + presqualene diphosphate in the intracellular. farnesyl-diphosphate:farnesyl-diphosphate farnesyltransferase (EC 2.5.1.-, 2.5.1.103, 2.5.1.21, 2.5.1.96), encoded by PAS_chr3_0317.

Subsystem: Carotenoid biosynthesis